Metabolic pathways - Thermosynechococcus sp. TA-1 (part 2 of 3)
KEGG pathway they01100
Organism: Thermosynechococcus sp. TA-1 (Prokaryotes > Bacteria > Cyanobacteriota > Thermosynechococcus)
Projected from a reference pathway through KEGG orthologs, so not all of it need apply to this organism.
Only part of this genome's gene assignments is listed here.

## Tetrahydrofolate biosynthesis, GTP => THF (module M00126, partly present)
3) 2,5-Diaminopyrimidine nucleoside triphosphate <=> 2,5-Diamino-6-(5'-triphosphoryl-3',4'-trihydroxy-2'-oxopentyl)-amino-4-oxopyrimidine. Reaction R05048 (folE), as in step 3 of module M00988.
4) 2,5-Diamino-6-(5'-triphosphoryl-3',4'-trihydroxy-2'-oxopentyl)-amino-4-oxopyrimidine <=> 7,8-Dihydroneopterin 3'-triphosphate. Reaction R04639 (folE), as in step 4 of module M00988.
5) 7,8-Dihydroneopterin 3'-triphosphate <=> Dihydroneopterin phosphate. Reaction R04638.
6) Dihydroneopterin phosphate <=> 7,8-Dihydroneopterin. Reaction R04621.
7) 7,8-Dihydroneopterin <=> 6-(Hydroxymethyl)-7,8-dihydropterin. 7,8-Dihydroneopterin <=> Glycolaldehyde + 6-(Hydroxymethyl)-7,8-dihydropterin (R03504, EC 4.1.2.25). Catalysed by 7,8-dihydroneopterin aldolase/epimerase/oxygenase: folB (JW907_01190).
8) 6-(Hydroxymethyl)-7,8-dihydropterin <=> 6-Hydroxymethyl-7,8-dihydropterin diphosphate. ATP + 6-(Hydroxymethyl)-7,8-dihydropterin <=> AMP + 6-Hydroxymethyl-7,8-dihydropterin diphosphate (R03503, EC 2.7.6.3). Catalysed by 2-amino-4-hydroxy-6-hydroxymethyldihydropteridine diphosphokinase: folK (JW907_03315).
9) From the product of step 7: 6-(Hydroxymethyl)-7,8-dihydropterin <=> Dihydropteroate. 6-(Hydroxymethyl)-7,8-dihydropterin + 4-Aminobenzoate <=> Dihydropteroate + H2O (R03066, EC 2.5.1.15). Catalysed by dihydropteroate synthase: folP (JW907_12090).
10) From the product of step 8: 6-Hydroxymethyl-7,8-dihydropterin diphosphate <=> Dihydropteroate. 6-Hydroxymethyl-7,8-dihydropterin diphosphate + 4-Aminobenzoate <=> Diphosphate + Dihydropteroate (R03067, EC 2.5.1.15). Catalysed by dihydropteroate synthase: folP.
11) Dihydropteroate <=> Dihydrofolate. ATP + Dihydropteroate + L-Glutamate <=> ADP + Orthophosphate + Dihydrofolate (R02237, EC 6.3.2.12, 6.3.2.17). Catalysed by dihydrofolate synthase / folylpolyglutamate synthase: JW907_04320.
12) Dihydrofolate <=> Tetrahydrofolate. Reaction R00936 or R00939.

## Pentose phosphate pathway (Pentose phosphate cycle) (module M00004, partly present)
1) beta-D-Glucose 6-phosphate <=> D-Glucono-1,5-lactone 6-phosphate. Reaction R02736 or R10907.
2) D-Glucono-1,5-lactone 6-phosphate <=> 6-Phospho-D-gluconate. D-Glucono-1,5-lactone 6-phosphate + H2O <=> 6-Phospho-D-gluconate (R02035, EC 3.1.1.31). Catalysed by 6-phosphogluconolactonase: pgl (JW907_01535).
3) 6-Phospho-D-gluconate <=> D-Ribulose 5-phosphate. 6-Phospho-D-gluconate + NADP+ <=> D-Ribulose 5-phosphate + CO2 + NADPH + H+ (R01528, EC 1.1.1.44). Catalysed by 6-phosphogluconate dehydrogenase: gndA (JW907_12880). Alternatively: 6-Phospho-D-gluconate + NAD+ <=> D-Ribulose 5-phosphate + CO2 + NADH + H+ (R10221, EC 1.1.1.343). Catalysed by 6-phosphogluconate dehydrogenase: gndA.
4) D-Ribulose 5-phosphate <=> D-Xylulose 5-phosphate. Reaction R01529.
5) From the product of step 3: D-Ribulose 5-phosphate <=> D-Ribose 5-phosphate. Reaction R01056 (rpiA), as in step 5 of module M00007.
6) D-Ribose 5-phosphate + D-Xylulose 5-phosphate <=> Sedoheptulose 7-phosphate + D-Glyceraldehyde 3-phosphate. Reaction R01641 (tkt), as in step 3 of module M00007.
7) Sedoheptulose 7-phosphate + D-Glyceraldehyde 3-phosphate <=> D-Erythrose 4-phosphate + D-Fructose 6-phosphate. Reaction R08575.
8) D-Erythrose 4-phosphate + D-Xylulose 5-phosphate <=> D-Fructose 6-phosphate + D-Glyceraldehyde 3-phosphate. Reaction R01067 (tkt), as in step 1 of module M00007.
9) D-Fructose 6-phosphate <=> alpha-D-Glucose 6-phosphate. Reaction R13199 (JW907_01345), as in step 2 of module M00001.
10) alpha-D-Glucose 6-phosphate <=> beta-D-Glucose 6-phosphate (R02739, EC 5.3.1.9). Catalysed by glucose-6-phosphate isomerase: JW907_01345.

## Histidine biosynthesis, PRPP => histidine (module M00026, partly present)
1) 5-Phospho-alpha-D-ribose 1-diphosphate <=> 1-(5-Phospho-D-ribosyl)-ATP. 1-(5-Phospho-D-ribosyl)-ATP + Diphosphate <=> ATP + 5-Phospho-alpha-D-ribose 1-diphosphate (R01071, EC 2.4.2.17). Catalysed by ATP phosphoribosyltransferase: JW907_03305.
2) 1-(5-Phospho-D-ribosyl)-ATP <=> Phosphoribosyl-AMP. Reaction R04035.
3) Phosphoribosyl-AMP <=> 5-(5-Phospho-D-ribosylaminoformimino)-1-(5-phosphoribosyl)-imidazole-4-carboxamide. Reaction R04037.
4) 5-(5-Phospho-D-ribosylaminoformimino)-1-(5-phosphoribosyl)-imidazole-4-carboxamide <=> N-(5'-Phospho-D-1'-ribulosylformimino)-5-amino-1-(5''-phospho-D-ribosyl)-4-imidazolecarboxamide (R04640, EC 5.3.1.16). Catalysed by phosphoribosylformimino-5-aminoimidazole carboxamide ribotide isomerase: hisA (JW907_04175).
5) N-(5'-Phospho-D-1'-ribulosylformimino)-5-amino-1-(5''-phospho-D-ribosyl)-4-imidazolecarboxamide <=> D-erythro-1-(Imidazol-4-yl)glycerol 3-phosphate. N-(5'-Phospho-D-1'-ribulosylformimino)-5-amino-1-(5''-phospho-D-ribosyl)-4-imidazolecarboxamide + L-Glutamine <=> D-erythro-1-(Imidazol-4-yl)glycerol 3-phosphate + 1-(5'-Phosphoribosyl)-5-amino-4-imidazolecarboxamide + L-Glutamate (R04558, EC 4.3.2.10). Catalysed by imidazole glycerol-phosphate synthase subunit HisF: hisF (JW907_03530); imidazole glycerol-phosphate synthase subunit HisH: hisH (JW907_12185).
6) D-erythro-1-(Imidazol-4-yl)glycerol 3-phosphate <=> 3-(Imidazol-4-yl)-2-oxopropyl phosphate. D-erythro-1-(Imidazol-4-yl)glycerol 3-phosphate <=> 3-(Imidazol-4-yl)-2-oxopropyl phosphate + H2O (R03457, EC 4.2.1.19). Catalysed by imidazoleglycerol-phosphate dehydratase: hisB (JW907_11750).
7) 3-(Imidazol-4-yl)-2-oxopropyl phosphate <=> L-Histidinol phosphate. Reaction R03243.
8) L-Histidinol phosphate <=> L-Histidinol. Reaction R03013.
9) L-Histidinol <=> L-Histidinal. L-Histidinol + NAD+ <=> L-Histidinal + NADH + H+ (R03012, EC 1.1.1.23). Catalysed by histidinol dehydrogenase: hisD (JW907_08695).
10) L-Histidinal <=> L-Histidine. L-Histidinal + H2O + NAD+ <=> L-Histidine + NADH + H+ (R01163, EC 1.1.1.23). Catalysed by histidinol dehydrogenase: hisD.

## Pimeloyl-ACP biosynthesis, BioC-BioH pathway, malonyl-ACP => pimeloyl-ACP (module M00572, partly present)
1) Malonyl-[acyl-carrier protein] <=> Malonyl-[acp] methyl ester. Reaction R09543.
2) Malonyl-[acp] methyl ester <=> 3-Ketoglutaryl-[acp] methyl ester. Reaction R10115.
3) 3-Ketoglutaryl-[acp] methyl ester <=> 3-Hydroxyglutaryl-[acp] methyl ester. 3-Ketoglutaryl-[acp] methyl ester + NADPH + H+ <=> 3-Hydroxyglutaryl-[acp] methyl ester + NADP+ (R10116, EC 1.1.1.100). Catalysed by 3-oxoacyl-[acyl-carrier protein] reductase: fabG.
4) 3-Hydroxyglutaryl-[acp] methyl ester <=> Enoylglutaryl-[acp] methyl ester. 3-Hydroxyglutaryl-[acp] methyl ester <=> Enoylglutaryl-[acp] methyl ester + H2O (R10117, EC 4.2.1.59). Catalysed by 3-hydroxyacyl-[acyl-carrier-protein] dehydratase: fabZ.
5) Enoylglutaryl-[acp] methyl ester <=> Glutaryl-[acp] methyl ester. Enoylglutaryl-[acp] methyl ester + NADPH + H+ <=> Glutaryl-[acp] methyl ester + NADP+ (R10118, EC 1.3.1.10). Catalysed by enoyl-[acyl-carrier protein] reductase I: fabI.
6) Glutaryl-[acp] methyl ester <=> 3-Ketopimeloyl-[acp] methyl ester. Reaction R10119.
7) 3-Ketopimeloyl-[acp] methyl ester <=> 3-Hydroxypimeloyl-[acp] methyl ester. 3-Ketopimeloyl-[acp] methyl ester + NADPH + H+ <=> 3-Hydroxypimeloyl-[acp] methyl ester + NADP+ (R10120, EC 1.1.1.100). Catalysed by 3-oxoacyl-[acyl-carrier protein] reductase: fabG.
8) 3-Hydroxypimeloyl-[acp] methyl ester <=> Enoylpimeloyl-[acp] methyl ester. 3-Hydroxypimeloyl-[acp] methyl ester <=> Enoylpimeloyl-[acp] methyl ester + H2O (R10121, EC 4.2.1.59). Catalysed by 3-hydroxyacyl-[acyl-carrier-protein] dehydratase: fabZ.
9) Enoylpimeloyl-[acp] methyl ester <=> Pimeloyl-[acyl-carrier protein] methyl ester. Enoylpimeloyl-[acp] methyl ester + NADPH + H+ <=> Pimeloyl-[acyl-carrier protein] methyl ester + NADP+ (R10122, EC 1.3.1.10). Catalysed by enoyl-[acyl-carrier protein] reductase I: fabI.
10) Pimeloyl-[acyl-carrier protein] methyl ester <=> Pimeloyl-[acyl-carrier protein]. Reaction R09725.

## Phylloquinone biosynthesis, chorismate (+ phytyl-PP) => phylloquinol (module M00932, partly present)
1) Chorismate <=> Isochorismate (R01717, EC 5.4.4.2). Catalysed by menaquinone-specific isochorismate synthase: JW907_05085.
2) Isochorismate <=> 2-Succinyl-5-enolpyruvyl-6-hydroxy-3-cyclohexene-1-carboxylate. Isochorismate + 2-Oxoglutarate <=> 2-Succinyl-5-enolpyruvyl-6-hydroxy-3-cyclohexene-1-carboxylate + CO2 (R08165, EC 2.2.1.9). Catalysed by 2-succinyl-5-enolpyruvyl-6-hydroxy-3-cyclohexene-1-carboxylate synthase: menD (JW907_11770).
3) 2-Succinyl-5-enolpyruvyl-6-hydroxy-3-cyclohexene-1-carboxylate <=> (1R,6R)-6-Hydroxy-2-succinylcyclohexa-2,4-diene-1-carboxylate. Reaction R08166.
4) (1R,6R)-6-Hydroxy-2-succinylcyclohexa-2,4-diene-1-carboxylate <=> 2-Succinylbenzoate. Reaction R04031.
5) 2-Succinylbenzoate <=> 2-Succinylbenzoyl-CoA. ATP + 2-Succinylbenzoate + CoA <=> AMP + Diphosphate + 2-Succinylbenzoyl-CoA (R04030, EC 6.2.1.26). Catalysed by o-succinylbenzoate---CoA ligase: JW907_05040.
6) 2-Succinylbenzoyl-CoA <=> 1,4-Dihydroxy-2-naphthoyl-CoA. 2-Succinylbenzoyl-CoA <=> 1,4-Dihydroxy-2-naphthoyl-CoA + H2O (R07263, EC 4.1.3.36). Catalysed by naphthoate synthase: menB (JW907_10490).
7) 1,4-Dihydroxy-2-naphthoyl-CoA <=> 1,4-Dihydroxy-2-naphthoate. Reaction R07262.
8) 1,4-Dihydroxy-2-naphthoate <=> 2-Carboxy-1,4-naphthoquinone. Reaction R12254.
9) 2-Carboxy-1,4-naphthoquinone + Phytyl diphosphate <=> 2-Phytyl-1,4-naphthoquinone. Phytyl diphosphate + 2-Carboxy-1,4-naphthoquinone <=> 2-Phytyl-1,4-naphthoquinone + Diphosphate + CO2 (R12255, EC 2.5.1.130). Catalysed by 2-carboxy-1,4-naphthoquinone phytyltransferase: menA (JW907_08415).
10) 2-Phytyl-1,4-naphthoquinone <=> Demethylphylloquinol. Reaction R11061.
11) Demethylphylloquinol <=> Phylloquinol. Demethylphylloquinol + S-Adenosyl-L-methionine <=> Phylloquinol + S-Adenosyl-L-homocysteine (R04994, EC 2.1.1.329). Catalysed by demethylphylloquinol methyltransferase: ubiE (JW907_10730).

## Shikimate pathway, phosphoenolpyruvate + erythrose-4P => chorismate (module M00022, partly present)
1) Phosphoenolpyruvate + D-Erythrose 4-phosphate <=> 2-Dehydro-3-deoxy-D-arabino-heptonate 7-phosphate. Phosphoenolpyruvate + D-Erythrose 4-phosphate + H2O <=> 2-Dehydro-3-deoxy-D-arabino-heptonate 7-phosphate + Orthophosphate (R01826, EC 2.5.1.54). Catalysed by 3-deoxy-7-phosphoheptulonate synthase: aroF (JW907_00270).
2) 2-Dehydro-3-deoxy-D-arabino-heptonate 7-phosphate <=> 3-Dehydroquinate. Reaction R03083.
3) 3-Dehydroquinate <=> 3-Dehydroshikimate. 3-Dehydroquinate <=> 3-Dehydroshikimate + H2O (R03084, EC 4.2.1.10). Catalysed by 3-dehydroquinate dehydratase II: aroQ (JW907_09570).
4) 3-Dehydroshikimate <=> Shikimate. Reaction R02413.
5) Shikimate <=> Shikimate 3-phosphate. ATP + Shikimate <=> ADP + Shikimate 3-phosphate (R02412, EC 2.7.1.71). Catalysed by shikimate kinase: JW907_05715.
6) Shikimate 3-phosphate <=> 5-O-(1-Carboxyvinyl)-3-phosphoshikimate. Phosphoenolpyruvate + Shikimate 3-phosphate <=> Orthophosphate + 5-O-(1-Carboxyvinyl)-3-phosphoshikimate (R03460, EC 2.5.1.19). Catalysed by 3-phosphoshikimate 1-carboxyvinyltransferase: aroA (JW907_00360).
7) 5-O-(1-Carboxyvinyl)-3-phosphoshikimate <=> Chorismate. 5-O-(1-Carboxyvinyl)-3-phosphoshikimate <=> Chorismate + Orthophosphate (R01714, EC 4.2.3.5). Catalysed by chorismate synthase: aroC (JW907_07895).

## Guanine ribonucleotide biosynthesis, IMP => GDP,GTP (module M00050, partly present)
1) IMP <=> Xanthosine 5'-phosphate. Reaction R01130.
2) Xanthosine 5'-phosphate <=> GMP. ATP + Xanthosine 5'-phosphate + Ammonia <=> AMP + Diphosphate + GMP (R01230, EC 6.3.5.2). Catalysed by GMP synthase (glutamine-hydrolysing): guaA (JW907_02325). Alternatively: ATP + Xanthosine 5'-phosphate + L-Glutamine + H2O <=> AMP + Diphosphate + GMP + L-Glutamate (R01231, EC 6.3.5.2). Catalysed by GMP synthase (glutamine-hydrolysing): guaA.
3) GMP <=> GDP. ATP + GMP <=> ADP + GDP (R00332, EC 2.7.4.8). Catalysed by guanylate kinase: gmk (JW907_06390).
4) GDP <=> GTP. ATP + GDP <=> ADP + GTP (R00330, EC 2.7.4.6). Catalysed by nucleoside-diphosphate kinase: ndk.

## Deoxyribonucleotide biosynthesis, ADP/GDP/CDP/UDP => dATP/dGTP/dCTP/dUTP (module M00053, partly present)
1) ADP <=> dADP. Reaction R02017.
2) dADP <=> dATP. ATP + dADP <=> ADP + dATP (R01137, EC 2.7.4.6). Catalysed by nucleoside-diphosphate kinase: ndk.
3) New starting compound: GDP <=> dGDP. Reaction R02019.
4) dGDP <=> dGTP. ATP + dGDP <=> ADP + dGTP (R01857, EC 2.7.4.6). Catalysed by nucleoside-diphosphate kinase: ndk.
5) New starting compound: CDP <=> dCDP. Reaction R02024.
6) dCDP <=> dCTP. ATP + dCDP <=> ADP + dCTP (R02326, EC 2.7.4.6). Catalysed by nucleoside-diphosphate kinase: ndk.
7) New starting compound: UDP <=> dUDP. Reaction R02018.
8) dUDP <=> dUTP. ATP + dUDP <=> ADP + dUTP (R02331, EC 2.7.4.6). Catalysed by nucleoside-diphosphate kinase: ndk.

## Adenine ribonucleotide degradation, AMP => Urate (module M00958, partly present)
1) AMP <=> IMP. Reaction R00181.
2) IMP <=> Inosine. IMP + H2O <=> Inosine + Orthophosphate (R01126, EC 3.1.3.5). Catalysed by 5'/3'-nucleotidase: surE (JW907_11525).
3) From the substrate of step 1: AMP <=> Adenosine. AMP + H2O <=> Adenosine + Orthophosphate (R00183, EC 3.1.3.5). Catalysed by 5'/3'-nucleotidase: surE.
4) Adenosine <=> Inosine. Adenosine + H2O <=> Inosine + Ammonia (R01560, EC 3.5.4.4). Catalysed by purine-nucleoside/S-methyl-5'-thioadenosine phosphorylase / adenosine deaminase: pgeF (JW907_09005).
5) Inosine <=> Hypoxanthine. Inosine + Orthophosphate <=> Hypoxanthine + alpha-D-Ribose 1-phosphate (R01863, EC 2.4.2.1). Catalysed by purine-nucleoside/S-methyl-5'-thioadenosine phosphorylase / adenosine deaminase: pgeF.
6) Hypoxanthine <=> Xanthine. Reaction R01768 or R01769.
7) Xanthine <=> Urate. Reaction R02103 or R02107.

## ADP-LDmanHep biosynthesis, sedoheptulose-7P => ADP-LDmanHep (module M00064, partly present)
1) Sedoheptulose 7-phosphate <=> D-glycero-beta-D-manno-Heptose 7-phosphate. Reaction R05645.
2) D-glycero-beta-D-manno-Heptose 7-phosphate <=> D-glycero-beta-D-manno-Heptose 1,7-bisphosphate. ATP + D-glycero-beta-D-manno-Heptose 7-phosphate <=> ADP + D-glycero-beta-D-manno-Heptose 1,7-bisphosphate (R05646, EC 2.7.1.167). Catalysed by D-glycero-beta-D-manno-heptose-7-phosphate kinase: rfaE1 (JW907_11470).
3) D-glycero-beta-D-manno-Heptose 1,7-bisphosphate <=> D-glycero-beta-D-manno-Heptose 1-phosphate. D-glycero-beta-D-manno-Heptose 1,7-bisphosphate + H2O <=> D-glycero-beta-D-manno-Heptose 1-phosphate + Orthophosphate (R05647, EC 3.1.3.82). Catalysed by D-glycero-D-manno-heptose 1,7-bisphosphate phosphatase: JW907_08100.
4) D-glycero-beta-D-manno-Heptose 1-phosphate <=> ADP-D-glycero-beta-D-manno-heptose. ATP + D-glycero-beta-D-manno-Heptose 1-phosphate <=> Diphosphate + ADP-D-glycero-beta-D-manno-heptose (R05644, EC 2.7.7.70). Catalysed by D-glycero-beta-D-manno-heptose 1-phosphate adenylyltransferase: rfaE2 (JW907_09980).
5) ADP-D-glycero-beta-D-manno-heptose <=> ADP-L-glycero-beta-D-manno-heptose. Reaction R05176.

## C1-unit interconversion, prokaryotes (module M00140, partly present)
1) Tetrahydrofolate <=> 5,10-Methylenetetrahydrofolate. 5,10-Methylenetetrahydrofolate + Glycine + H2O <=> Tetrahydrofolate + L-Serine (R00945, EC 2.1.2.1). Catalysed by glycine hydroxymethyltransferase: JW907_08065.
2) 5,10-Methylenetetrahydrofolate <=> 5,10-Methenyltetrahydrofolate. 5,10-Methylenetetrahydrofolate + NADP+ <=> 5,10-Methenyltetrahydrofolate + NADPH (R01220, EC 1.5.1.5). Catalysed by methylenetetrahydrofolate dehydrogenase (NADP+) / methenyltetrahydrofolate cyclohydrolase: folD (JW907_10215).
3) 5,10-Methenyltetrahydrofolate <=> 10-Formyltetrahydrofolate. 5,10-Methenyltetrahydrofolate + H2O <=> 10-Formyltetrahydrofolate + H+ (R01655, EC 3.5.4.9). Catalysed by methylenetetrahydrofolate dehydrogenase (NADP+) / methenyltetrahydrofolate cyclohydrolase: folD.
4) 10-Formyltetrahydrofolate <=> Tetrahydrofolate. Reaction R00943.

## NAD biosynthesis, aspartate => quinolinate => NAD (module M00115, partly present)
1) L-Aspartate <=> Iminoaspartate. L-Aspartate + Oxygen <=> Iminoaspartate + Hydrogen peroxide (R00481, EC 1.4.3.16). Catalysed by L-aspartate oxidase: nadB (JW907_02370).
2) Iminoaspartate <=> Quinolinate. Quinolinate + 2 H2O + Orthophosphate <=> Iminoaspartate + Glycerone phosphate (R04292, EC 2.5.1.72). Catalysed by quinolinate synthase: nadA (JW907_03230).
3) Quinolinate <=> Nicotinate D-ribonucleotide. Reaction R03348.
4) Nicotinate D-ribonucleotide <=> Deamino-NAD+. ATP + Nicotinate D-ribonucleotide <=> Diphosphate + Deamino-NAD+ (R03005, EC 2.7.7.18). Catalysed by nicotinate-nucleotide adenylyltransferase: JW907_03355.
5) Deamino-NAD+ <=> NAD+. Reaction R00189 or R00257.

## Assimilatory sulfate reduction, sulfate => H2S (module M00176, partly present)
1) Sulfate <=> Adenylyl sulfate. ATP + Sulfate <=> Diphosphate + Adenylyl sulfate (R00529, EC 2.7.7.4). Catalysed by sulfate adenylyltransferase: sat (JW907_01915).
2) Adenylyl sulfate <=> 3'-Phosphoadenylyl sulfate. Reaction R00509.
3) 3'-Phosphoadenylyl sulfate <=> Sulfite. Thioredoxin + 3'-Phosphoadenylyl sulfate <=> Thioredoxin disulfide + Sulfite + Adenosine 3',5'-bisphosphate (R02021, EC 1.8.4.8). Catalysed by phosphoadenosine phosphosulfate reductase: cysH (JW907_02210).
4) Sulfite <=> Hydrogen sulfide. Hydrogen sulfide + 6 Oxidized ferredoxin + 3 H2O <=> Sulfite + 6 Reduced ferredoxin + 6 H+ (R00859, EC 1.8.7.1). Catalysed by sulfite reductase (ferredoxin): sir (JW907_00385).

## Isoleucine biosynthesis, pyruvate => 2-oxobutanoate (module M00535, partly present)
1) Pyruvate <=> (R)-2-Methylmalate. Reaction R07399.
2) (R)-2-Methylmalate <=> 2-Methylmaleate. (R)-2-Methylmalate <=> 2-Methylmaleate + H2O (R03896, EC 4.2.1.35). Catalysed by 3-isopropylmalate/(R)-2-methylmalate dehydratase large subunit: leuC; 3-isopropylmalate/(R)-2-methylmalate dehydratase small subunit: leuD.
3) 2-Methylmaleate <=> D-erythro-3-Methylmalate. 2-Methylmaleate + H2O <=> D-erythro-3-Methylmalate (R03898, EC 4.2.1.35). Catalysed by 3-isopropylmalate/(R)-2-methylmalate dehydratase large subunit: leuC; 3-isopropylmalate/(R)-2-methylmalate dehydratase small subunit: leuD.
4) D-erythro-3-Methylmalate <=> 2-Oxobutanoate. 2-Oxobutanoate + CO2 + NADH + H+ <=> D-erythro-3-Methylmalate + NAD+ (R00994, EC 1.1.1.85). Catalysed by 3-isopropylmalate dehydrogenase: leuB.

## Phenylalanine biosynthesis, chorismate => phenylpyruvate => phenylalanine (module M00024, partly present)
1) Chorismate <=> Prephenate (R01715, EC 5.4.99.5). Catalysed by chorismate mutase: aroH (JW907_11625).
2) Prephenate <=> Phenylpyruvate. Prephenate <=> Phenylpyruvate + H2O + CO2 (R01373, EC 4.2.1.51). Catalysed by prephenate dehydratase: pheA (JW907_07945).
3) Phenylpyruvate <=> L-Phenylalanine. Reaction R00694.

## Guanine ribonucleotide degradation, GMP => Urate (module M00959, partly present)
1) GMP <=> Guanosine. GMP + H2O <=> Guanosine + Orthophosphate (R01227, EC 3.1.3.5). Catalysed by 5'/3'-nucleotidase: surE.
2) Guanosine <=> Guanine. Guanosine + Orthophosphate <=> Guanine + alpha-D-Ribose 1-phosphate (R02147, EC 2.4.2.1). Catalysed by purine-nucleoside/S-methyl-5'-thioadenosine phosphorylase / adenosine deaminase: pgeF.
3) Guanine <=> Xanthine. Reaction R01676.
4) Xanthine <=> Urate. Reaction R02103 or R02107.

## UDP-GalNAcA biosynthesis, UDP-GlcNAc => UDP-GalNAcA (module M01036, partly present)
1) UDP-N-acetyl-alpha-D-glucosamine <=> UDP-N-acetyl-2-amino-2-deoxy-D-glucuronate. UDP-N-acetyl-alpha-D-glucosamine + 2 NAD+ + H2O <=> UDP-N-acetyl-2-amino-2-deoxy-D-glucuronate + 2 NADH + 2 H+ (R00421, EC 1.1.1.136). Catalysed by UDP-N-acetyl-D-glucosamine/UDP-N-acetyl-D-galactosamine dehydrogenase: tviB (JW907_03965).
2) UDP-N-acetyl-2-amino-2-deoxy-D-glucuronate <=> UDP-N-acetyl-D-galactosaminuronic acid. Reaction R08706.
3) From the substrate of step 1: UDP-N-acetyl-alpha-D-glucosamine <=> UDP-N-acetyl-D-galactosamine. Reaction R00418.
4) UDP-N-acetyl-D-galactosamine <=> UDP-N-acetyl-D-galactosaminuronic acid. UDP-N-acetyl-D-galactosamine + 2 NAD+ + H2O <=> UDP-N-acetyl-D-galactosaminuronic acid + 2 NADH + 2 H+ (R06894, EC 1.1.1.-). Catalysed by UDP-N-acetyl-D-glucosamine/UDP-N-acetyl-D-galactosamine dehydrogenase: tviB.

## Further reactions
Acetyl-CoA <=> Malonyl-CoA. ATP + Acetyl-CoA + HCO3- <=> ADP + Orthophosphate + Malonyl-CoA (R00742, EC 6.4.1.2). Catalysed by acetyl-CoA carboxylase, biotin carboxylase subunit: accC (JW907_11650); acetyl-CoA carboxylase biotin carboxyl carrier protein: accB (JW907_03010).
Fumarate <=> (S)-Malate. (S)-Malate <=> Fumarate + H2O (R01082, EC 4.2.1.2). Catalysed by fumarate hydratase, class II: fumC (JW907_12160).
Malonyl-CoA + Acyl-carrier protein <=> Malonyl-[acyl-carrier protein]. Malonyl-CoA + Acyl-carrier protein <=> CoA + Malonyl-[acyl-carrier protein] (R01626, EC 2.3.1.39). Catalysed by [acyl-carrier-protein] S-malonyltransferase: fabD (JW907_10310).
Acetaldehyde <=> Acetyl-CoA. Acetaldehyde + CoA + NAD+ <=> Acetyl-CoA + NADH + H+ (R00228, EC 1.2.1.10). Catalysed by acetaldehyde dehydrogenase / alcohol dehydrogenase: adhE (JW907_03250).
Phosphoenolpyruvate <=> Oxaloacetate. Orthophosphate + Oxaloacetate <=> H2O + Phosphoenolpyruvate + CO2 (R00345, EC 4.1.1.31). Catalysed by phosphoenolpyruvate carboxylase: ppc (JW907_06580).
5'-Methylthioadenosine <=> S-Methyl-5-thio-D-ribose 1-phosphate. 5'-Methylthioadenosine + Orthophosphate <=> Adenine + S-Methyl-5-thio-D-ribose 1-phosphate (R01402, EC 2.4.2.28). Catalysed by purine-nucleoside/S-methyl-5'-thioadenosine phosphorylase / adenosine deaminase: pgeF.
S-Methyl-5-thio-D-ribose 1-phosphate <=> S-Methyl-5-thio-D-ribulose 1-phosphate (R04420, EC 5.3.1.23). Catalysed by methylthioribose-1-phosphate isomerase: mtnA (JW907_01800).
Uroporphyrinogen III <=> Precorrin 2. 2 S-Adenosyl-L-methionine + Uroporphyrinogen III <=> 2 S-Adenosyl-L-homocysteine + Precorrin 2 (R03194, EC 2.1.1.107). Catalysed by uroporphyrin-III C-methyltransferase: cobA (JW907_11695); uroporphyrinogen III methyltransferase / synthase: cobA.
Cobalt-factor III <=> Cobalt-precorrin 4. S-Adenosyl-L-methionine + Cobalt-factor III + Reduced acceptor <=> S-Adenosyl-L-homocysteine + Cobalt-precorrin 4 + Acceptor (R11580, EC 2.1.1.272). Catalysed by cobalt-precorrin 5A hydrolase / cobalt-factor III methyltransferase / precorrin-3B C17-methyltransferase: cobJ (JW907_02940).
Cobalt-precorrin 4 <=> Cobalt-precorrin 5A. Cobalt-precorrin 4 + S-Adenosyl-L-methionine <=> Cobalt-precorrin 5A + S-Adenosyl-L-homocysteine (R05810, EC 2.1.1.271). Catalysed by precorrin-4/cobalt-precorrin-4 C11-methyltransferase: cobM (JW907_04375).
Cobalt-precorrin 5A <=> Cobalt-precorrin 5B. Cobalt-precorrin 5A + H2O <=> Cobalt-precorrin 5B + Acetaldehyde (R07772, EC 3.7.1.12). Catalysed by cobalt-precorrin 5A hydrolase / cobalt-factor III methyltransferase / precorrin-3B C17-methyltransferase: cobJ.
Cobalt-dihydro-precorrin 6 <=> Cobalt-precorrin 7. Cobalt-dihydro-precorrin 6 + S-Adenosyl-L-methionine <=> Cobalt-precorrin 7 + S-Adenosyl-L-homocysteine + CO2 (R07774, EC 2.1.1.196). Catalysed by precorrin-6B C5,15-methyltransferase / cobalt-precorrin-6B C5,C15-methyltransferase: cbiE (JW907_07370); cobalt-precorrin-6B (C15)-methyltransferase: cbiT (JW907_12045).
Cobalt-precorrin 7 <=> Cobalt-precorrin 8. Cobalt-precorrin 7 + S-Adenosyl-L-methionine <=> Cobalt-precorrin 8 + S-Adenosyl-L-homocysteine (R07775, EC 2.1.1.289). Catalysed by precorrin-6B C5,15-methyltransferase / cobalt-precorrin-6B C5,C15-methyltransferase: cbiE.
15-cis-Phytoene <=> 15,9'-dicis-Phytofluene. 15-cis-Phytoene + Plastoquinone <=> 15,9'-dicis-Phytofluene + Plastoquinol (R09653, EC 1.3.5.5). Catalysed by 15-cis-phytoene desaturase: pds (JW907_02675).
15,9'-dicis-Phytofluene <=> 9,15,9'-tricis-zeta-Carotene. 15,9'-dicis-Phytofluene + Plastoquinone <=> 9,15,9'-tricis-zeta-Carotene + Plastoquinol (R09654, EC 1.3.5.5). Catalysed by 15-cis-phytoene desaturase: pds.
9,9'-dicis-zeta-Carotene <=> 7,9,9'-tricis-Neurosporene. 9,9'-dicis-zeta-Carotene + Quinone <=> 7,9,9'-tricis-Neurosporene + Hydroquinone (R09656, EC 1.3.5.6). Catalysed by zeta-carotene desaturase: zds (JW907_00395).
7,9,9'-tricis-Neurosporene <=> 7,9,7',9'-tetracis-Lycopene. 7,9,9'-tricis-Neurosporene + Quinone <=> 7,9,7',9'-tetracis-Lycopene + Hydroquinone (R09658, EC 1.3.5.6). Catalysed by zeta-carotene desaturase: zds.
all-trans-Phytofluene <=> all-trans-zeta-Carotene. all-trans-Phytofluene + Acceptor <=> all-trans-zeta-Carotene + Reduced acceptor (R04787, EC 1.3.5.5). Catalysed by 15-cis-phytoene desaturase: pds.
all-trans-zeta-Carotene <=> all-trans-Neurosporene. all-trans-zeta-Carotene + Reduced acceptor + Oxygen <=> all-trans-Neurosporene + 2 H2O + Acceptor (R04798, EC 1.3.5.6). Catalysed by zeta-carotene desaturase: zds.
all-trans-Neurosporene <=> Lycopene. all-trans-Neurosporene + Reduced acceptor + Oxygen <=> Lycopene + Acceptor + 2 H2O (R04800, EC 1.3.5.6). Catalysed by zeta-carotene desaturase: zds.
Isopentenyl diphosphate <=> Dimethylallyl diphosphate (R01123, EC 5.3.3.2). Catalysed by isopentenyl-diphosphate Delta-isomerase: fni (JW907_04015).
Dolichyl phosphate D-mannose + [Protein]-L-serine <=> (Man)1 (Ser/Thr)1. Dolichyl phosphate D-mannose + [Protein]-L-serine <=> Dolichyl phosphate + G13027 (R07620, EC 2.4.1.109). Catalysed by dolichyl-phosphate-mannose-protein mannosyltransferase: JW907_12565.
5-Oxopentanoate <=> Glutarate. 5-Oxopentanoate + NAD+ + H2O <=> Glutarate + NADH + H+ (R02401, EC 1.2.1.20). Catalysed by succinate-semialdehyde dehydrogenase / glutarate-semialdehyde dehydrogenase: JW907_03270.
Precorrin 3B <=> Precorrin 4. S-Adenosyl-L-methionine + Precorrin 3B <=> S-Adenosyl-L-homocysteine + Precorrin 4 (R05180, EC 2.1.1.131). Catalysed by cobalt-precorrin 5A hydrolase / cobalt-factor III methyltransferase / precorrin-3B C17-methyltransferase: cobJ.
Precorrin 4 <=> Precorrin 5. S-Adenosyl-L-methionine + Precorrin 4 <=> S-Adenosyl-L-homocysteine + Precorrin 5 (R05181, EC 2.1.1.133). Catalysed by precorrin-4/cobalt-precorrin-4 C11-methyltransferase: cobM.
Precorrin 6Y <=> Precorrin 8X. 2 S-Adenosyl-L-methionine + Precorrin 6Y <=> 2 S-Adenosyl-L-homocysteine + Precorrin 8X + CO2 (R05149, EC 2.1.1.132). Catalysed by precorrin-6B C5,15-methyltransferase / cobalt-precorrin-6B C5,C15-methyltransferase: cbiE.
Hydrogenobyrinate a,c diamide <=> Cob(II)yrinate a,c diamide. Hydrogenobyrinate a,c diamide + Cobalt ion + ATP + H2O <=> Cob(II)yrinate a,c diamide + Orthophosphate + ADP + H+ (R05227, EC 6.6.1.2). Catalysed by cobaltochelatase CobN: cobN (JW907_04650).
UDP-N-acetyl-alpha-D-glucosamine <=> UDP-3-O-(3-hydroxytetradecanoyl)-N-acetylglucosamine. (3R)-3-Hydroxytetradecanoyl-[acyl-carrier protein] + UDP-N-acetyl-alpha-D-glucosamine <=> Acyl-carrier protein + UDP-3-O-(3-hydroxytetradecanoyl)-N-acetylglucosamine (R04567, EC 2.3.1.129). Catalysed by UDP-N-acetylglucosamine acyltransferase: lpxA (JW907_08570), lpxA (JW907_11555).
UDP-3-O-(3-hydroxytetradecanoyl)-N-acetylglucosamine <=> UDP-3-O-(3-hydroxytetradecanoyl)-D-glucosamine. UDP-3-O-(3-hydroxytetradecanoyl)-N-acetylglucosamine + H2O <=> UDP-3-O-(3-hydroxytetradecanoyl)-D-glucosamine + Acetate (R04587, EC 3.5.1.108). Catalysed by UDP-3-O-[3-hydroxymyristoyl] N-acetylglucosamine deacetylase: JW907_11545.
UDP-3-O-(3-hydroxytetradecanoyl)-D-glucosamine <=> UDP-2,3-bis(3-hydroxytetradecanoyl)glucosamine. UDP-3-O-(3-hydroxytetradecanoyl)-D-glucosamine + (3R)-3-Hydroxytetradecanoyl-[acyl-carrier protein] <=> UDP-2,3-bis(3-hydroxytetradecanoyl)glucosamine + Acyl-carrier protein (R04550, EC 2.3.1.191). Catalysed by UDP-3-O-[3-hydroxymyristoyl] glucosamine N-acyltransferase: lpxD (JW907_10265).
UDP-2,3-bis(3-hydroxytetradecanoyl)glucosamine + Lipid X <=> Lipid A disaccharide. UDP-2,3-bis(3-hydroxytetradecanoyl)glucosamine + Lipid X <=> UDP + Lipid A disaccharide (R04606, EC 2.4.1.182). Catalysed by lipid-A-disaccharide synthase: lpxB (JW907_00500).
D-Ribulose 1,5-bisphosphate <=> 2-Phosphoglycolate + 3-Phospho-D-glycerate. D-Ribulose 1,5-bisphosphate + Oxygen <=> 3-Phospho-D-glycerate + 2-Phosphoglycolate (R03140, EC 4.1.1.39). Catalysed by ribulose-bisphosphate carboxylase small chain: JW907_12010.
GTP <=> 2,5-Diamino-6-(5-phospho-D-ribosylamino)pyrimidin-4(3H)-one. GTP + 4 H2O <=> Formate + 2,5-Diamino-6-(5-phospho-D-ribosylamino)pyrimidin-4(3H)-one + 2 Orthophosphate (R00425, EC 3.5.4.25). Catalysed by 3,4-dihydroxy 2-butanone 4-phosphate synthase / GTP cyclohydrolase II: ribA (JW907_11220).
2,5-Diamino-6-(5-phospho-D-ribosylamino)pyrimidin-4(3H)-one <=> 5-Amino-6-(5'-phosphoribosylamino)uracil. 2,5-Diamino-6-(5-phospho-D-ribosylamino)pyrimidin-4(3H)-one + H2O <=> 5-Amino-6-(5'-phosphoribosylamino)uracil + Ammonia (R03459, EC 3.5.4.26). Catalysed by diaminohydroxyphosphoribosylaminopyrimidine deaminase / 5-amino-6-(5-phosphoribosylamino)uracil reductase: ribD (JW907_08190).
5-Amino-6-(5'-phosphoribosylamino)uracil <=> 5-Amino-6-(5'-phospho-D-ribitylamino)uracil. 5-Amino-6-(5'-phospho-D-ribitylamino)uracil + NADP+ <=> 5-Amino-6-(5'-phosphoribosylamino)uracil + NADPH + H+ (R03458, EC 1.1.1.193). Catalysed by diaminohydroxyphosphoribosylaminopyrimidine deaminase / 5-amino-6-(5-phosphoribosylamino)uracil reductase: ribD.
D-Ribulose 5-phosphate <=> L-3,4-Dihydroxybutan-2-one 4-phosphate. D-Ribulose 5-phosphate <=> L-3,4-Dihydroxybutan-2-one 4-phosphate + Formate (R07281, EC 4.1.99.12). Catalysed by 3,4-dihydroxy 2-butanone 4-phosphate synthase / GTP cyclohydrolase II: ribA.
Aminoimidazole ribotide <=> 4-Amino-2-methyl-5-(phosphooxymethyl)pyrimidine. Aminoimidazole ribotide + S-Adenosyl-L-methionine <=> 4-Amino-2-methyl-5-(phosphooxymethyl)pyrimidine + 5'-Deoxyadenosine + L-Methionine + Formate + CO (R03472, EC 4.1.99.17). Catalysed by phosphomethylpyrimidine synthase: thiC (JW907_00410).
L-Aspartate 4-semialdehyde <=> (2S,4S)-4-Hydroxy-2,3,4,5-tetrahydrodipicolinate. L-Aspartate 4-semialdehyde + Pyruvate <=> (2S,4S)-4-Hydroxy-2,3,4,5-tetrahydrodipicolinate + H2O (R10147, EC 4.3.3.7). Catalysed by 4-hydroxy-tetrahydrodipicolinate synthase: dapA (JW907_05055).
LL-2,6-Diaminoheptanedioate <=> meso-2,6-Diaminoheptanedioate (R02735, EC 5.1.1.7). Catalysed by diaminopimelate epimerase: JW907_08935.
meso-2,6-Diaminoheptanedioate <=> L-Lysine. meso-2,6-Diaminoheptanedioate <=> L-Lysine + CO2 (R00451, EC 4.1.1.20). Catalysed by diaminopimelate decarboxylase: lysA (JW907_11410).
L-Homocysteine <=> L-Methionine. 5-Methyltetrahydrofolate + L-Homocysteine <=> Tetrahydrofolate + L-Methionine (R00946, EC 2.1.1.13). Catalysed by 5-methyltetrahydrofolate--homocysteine methyltransferase: metH (JW907_02250).
L-Homocysteine <=> L-Methionine. 5-Methyltetrahydropteroyltri-L-glutamate + L-Homocysteine <=> Tetrahydropteroyltri-L-glutamate + L-Methionine (R04405, EC 2.1.1.14). Catalysed by 5-methyltetrahydropteroyltriglutamate--homocysteine methyltransferase: metE (JW907_08440).
Adenosyl cobinamide <=> Adenosyl cobinamide phosphate. Adenosyl cobinamide + ATP <=> Adenosyl cobinamide phosphate + ADP (R05221, EC 2.7.1.156). Catalysed by adenosylcobinamide kinase / adenosylcobinamide-phosphate guanylyltransferase: cobU (JW907_01665).
Adenosyl cobinamide <=> Adenosyl cobinamide phosphate. Adenosyl cobinamide + GTP <=> Adenosyl cobinamide phosphate + GDP (R06558, EC 2.7.1.156). Catalysed by adenosylcobinamide kinase / adenosylcobinamide-phosphate guanylyltransferase: cobU.
Adenosyl cobinamide phosphate <=> Adenosine-GDP-cobinamide. Adenosyl cobinamide phosphate + GTP <=> Adenosine-GDP-cobinamide + Diphosphate (R05222, EC 2.7.7.62). Catalysed by adenosylcobinamide kinase / adenosylcobinamide-phosphate guanylyltransferase: cobU.
Adenosine-GDP-cobinamide + alpha-Ribazole <=> Cobamide coenzyme. Cobamide coenzyme + GMP <=> Adenosine-GDP-cobinamide + alpha-Ribazole (R05223, EC 2.7.8.26). Catalysed by adenosylcobinamide-GDP ribazoletransferase: JW907_03185.
Coproporphyrinogen III <=> Coproporphyrin III. Coproporphyrinogen III + 3 Oxygen <=> Coproporphyrin III + 3 Hydrogen peroxide (R04178, EC 1.3.3.15). Catalysed by protoporphyrinogen/coproporphyrinogen III oxidase: hemG.
Glycine <=> Iminoglycine. Glycine + Oxygen <=> Iminoglycine + Hydrogen peroxide (R07463, EC 1.4.3.19). Catalysed by glycine oxidase: thiO (JW907_10755).
(Z)-But-2-ene-1,2,3-tricarboxylate <=> (2S,3R)-3-Hydroxybutane-1,2,3-tricarboxylate. (2S,3R)-3-Hydroxybutane-1,2,3-tricarboxylate <=> (Z)-But-2-ene-1,2,3-tricarboxylate + H2O (R04425, EC 4.2.1.99). Catalysed by aconitate hydratase 2 / 2-methylisocitrate dehydratase: acnB.
Enzyme N6-(dihydrolipoyl)lysine <=> Enzyme N6-(lipoyl)lysine. Enzyme N6-(dihydrolipoyl)lysine + NAD+ <=> Enzyme N6-(lipoyl)lysine + NADH + H+ (R07618, EC 1.8.1.4). Catalysed by dihydrolipoyl dehydrogenase: lpdA.
2-C-Methyl-D-erythritol 2,4-cyclodiphosphate <=> 1-Hydroxy-2-methyl-2-butenyl 4-diphosphate. 2-C-Methyl-D-erythritol 2,4-cyclodiphosphate + 2 Reduced ferredoxin <=> 1-Hydroxy-2-methyl-2-butenyl 4-diphosphate + H2O + 2 Oxidized ferredoxin (R08689, EC 1.17.7.1). Catalysed by (E)-4-hydroxy-3-methylbut-2-enyl-diphosphate synthase: ispG (JW907_00220).
2-C-Methyl-D-erythritol 2,4-cyclodiphosphate <=> 1-Hydroxy-2-methyl-2-butenyl 4-diphosphate. 1-Hydroxy-2-methyl-2-butenyl 4-diphosphate + H2O + Oxidized flavodoxin <=> 2-C-Methyl-D-erythritol 2,4-cyclodiphosphate + Reduced flavodoxin (R10859, EC 1.17.7.3). Catalysed by (E)-4-hydroxy-3-methylbut-2-enyl-diphosphate synthase: ispG.
Anthraniloyl-CoA <=> 2-Methylquinolin-4-ol. Anthraniloyl-CoA + 2 Malonyl-CoA <=> 2-Methylquinolin-4-ol + 3 CO2 + 3 CoA (R12049, EC 2.3.1.-). Catalysed by acyl carrier protein: acpP (JW907_10100).
Indoleglycerol phosphate <=> Indole. Indoleglycerol phosphate <=> Indole + D-Glyceraldehyde 3-phosphate (R02340, EC 4.2.1.20). Catalysed by tryptophan synthase beta chain: trpB.
3-Methyl-2-oxobutanoic acid <=> 2-Dehydropantoate. 5,10-Methylenetetrahydrofolate + 3-Methyl-2-oxobutanoic acid + H2O <=> Tetrahydrofolate + 2-Dehydropantoate (R01226, EC 2.1.2.11). Catalysed by 3-methyl-2-oxobutanoate hydroxymethyltransferase: panB (JW907_12405).
Pantetheine 4'-phosphate <=> Dephospho-CoA. ATP + Pantetheine 4'-phosphate <=> Diphosphate + Dephospho-CoA (R03035, EC 2.7.7.3). Catalysed by pantetheine-phosphate adenylyltransferase: coaD (JW907_07315).
Acetate <=> Acetyl-CoA. ATP + Acetate + CoA <=> AMP + Diphosphate + Acetyl-CoA (R00235, EC 6.2.1.1). Catalysed by acetyl-CoA synthetase: acs (JW907_05740).
Pyridoxine phosphate <=> Pyridoxal phosphate. Pyridoxine phosphate + Oxygen <=> Hydrogen peroxide + Pyridoxal phosphate (R00278, EC 1.4.3.5). Catalysed by pyridoxamine 5'-phosphate oxidase: pdxH (JW907_00425).
